One subsystem of AGORA2 Salmonella enterica subsp enterica serovar Montevideo str SARB30, a genome-scale metabolic model of Salmonella enterica subsp enterica serovar Montevideo str SARB30, version 2.01: 21 reactions and 20 genes.

- S-Adenosyl-L-methionine + zymosterol ⇌ S-Adenosyl-L-homocysteine + Fecosterol + H+ in the cytosol. S-Adenosyl-L-methionine:zymosterol C-methyltransferase, encoded by SEEM030_RS28040 or WP_000816247.1.
- S-Adenosyl-L-methionine + Cycloartenol ⇌ 24-Methylenecycloartanol + S-Adenosyl-L-homocysteine + H+ in the cytosol. S-Adenosyl-L-methionine: Cycloartenol Methyltransferase, encoded by WP_000816247.1 or SEEM030_RS28040.
- Protein N6,N6-dimethyl-L-lysine + S-Adenosyl-L-methionine ⇌ Protein N6,N6,N6-trimethyl-L-lysine + S-Adenosyl-L-homocysteine in the cytosol. S-Adenosyl-L-methionine:cytochrome-c-L-lysine N6-methyltransferase, encoded by SEEM030_RS24655.
- S-Adenosyl-L-methionine + Calmodulin L-lysine ⇌ S-Adenosyl-L-homocysteine + Calmodulin N6-methyl-L-lysine + H+ in the cytosol. S-Adenosyl-L-methionine:calmodulin-L-lysine N6-methyltransferase, encoded by SEEM030_RS24655.
- 16-Methoxy-2,3-dihydro-3-hydroxytabersonine + S-Adenosyl-L-methionine ⇌ S-Adenosyl-L-homocysteine + Deacetoxyvindoline + H+ in the cytosol. S-adenosyl-L-methionine:16-methoxy-2,3-dihydro-3-hydroxytabersonine N-methyltransferase, encoded by SEEM030_RS26015 or WP_000043005.1.
- S-Adenosyl-L-methionine + Apigenin ⇌ Acacetin + S-Adenosyl-L-homocysteine + H+ in the cytosol. S-Adenosyl-L-methionine:5,7,4-trihydroxyflavone 4-O-methyltransferase, encoded by SEEM030_RS35010 or WP_000098879.1.
- Caffeoyl-CoA + Pelargonidin 3,5-di-beta-D-glucoside ⇌ CoA + H+ + Pelargonidin 3-glucoside 5-caffeoylglucoside in the cytosol. hydroxycinnamoyl-CoA:anthocyanidin 3,5-diglucoside 5-O-glucoside-6-O-hydroxycinnamoyltransferase, encoded by SEEM030_RS46300.
- Caffeoyl-CoA + Delphinidin 3,5-diglucoside ⇌ CoA + Delphinidin 3-glucoside 5-caffoyl-glucoside + H+ in the cytosol. hydroxycinnamoyl-CoA:anthocyanidin 3,5-diglucoside 5-O-glucoside-6-O-hydroxycinnamoyltransferase, encoded by SEEM030_RS46300.
- 4-coumaroyl-CoA(4-) + Pelargonidin 3,5-di-beta-D-glucoside ⇌ Pelargonidin 3-O-beta-D-glucoside 5-O-(6-coumaroyl-beta-D-glucoside) + CoA in the cytosol. hydroxycinnamoyl-CoA:anthocyanidin 3,5-diglucoside 5-O-glucoside-6-O-hydroxycinnamoyltransferase, encoded by SEEM030_RS46300.
- 4-coumaroyl-CoA(4-) + Delphinidin 3,5-diglucoside ⇌ Delphinidin 3-O-beta-D-glucoside 5-O-(6-coumaroyl-beta-D-glucoside) + CoA in the cytosol. hydroxycinnamoyl-CoA:anthocyanidin 3,5-diglucoside 5-O-glucoside-6-O-hydroxycinnamoyltransferase, encoded by SEEM030_RS46300.
- Caffeoyl-CoA + Cyanin ⇌ Cyanidin 3-glucoside 5-caffeoylglucoside + CoA + H+ in the cytosol. hydroxycinnamoyl-CoA:anthocyanidin 3,5-diglucoside 5-O-glucoside-6-O-hydroxycinnamoyltransferase, encoded by SEEM030_RS46300.
- 4-coumaroyl-CoA(4-) + Cyanin ⇌ Cyanidin 3-O-beta-D-glucoside 5-O-(6-coumaroyl-beta-D-glucoside) + CoA in the cytosol. hydroxycinnamoyl-CoA:anthocyanidin 3,5-diglucoside 5-O-glucoside-6-O-hydroxycinnamoyltransferase, encoded by SEEM030_RS46300.
- Kievitone hydrate ⇌ H2O + Kievitone in the cytosol. Kievitone-hydrate hydro-lyase, encoded by SEEM030_RS41615.
- 4-Methylumbelliferyl acetate + H2O ⇌ Acetate + H+ + Hymecromone in the cytosol. 4-Methylumbelliferyl-acetate acylhydrolase, encoded by WP_000801786.1 or SEEM030_RS35660.
- anthranilate + Malonyl-CoA ⇌ CoA + N-Malonylanthranilate in the cytosol. Malonyl-CoA:anthranilate N-malonyltransferase, encoded by SEEM030_RS25855 or WP_001186673.1.
- NAD+ + (R)-Mandelate ⇌ Benzoylformate + H+ + NADH in the cytosol. (R)-mandelate:NAD+ 2-oxidoreductase, encoded by SEEM030_RS27320 or WP_000799939.1 or WP_001289141.1.
- O2 + Quercetin ⇌ 2-Protocatechoylphloroglucinolcarboxylate + carbon monoxide in the cytosol. quercetin:oxygen 2,3-oxidoreductase (decyclizing), encoded by WP_000639792.1 or WP_000809969.1.
- H2O + NAD+ + (R)-(+)-Citronellal ⇌ Citronellate + 2 H+ + NADH in the cytosol. (R)-(+)-Citronellal:NAD+ Oxidoreductase, encoded by WP_001289141.1 or WP_000799939.1 or SEEM030_RS27320.
- H2O + NAD+ + (S)-3,7-Dimethyloct-6-enal ⇌ Citronellate + 2 H+ + NADH in the cytosol. (S)-(-)-Citronellal:NAD+ Oxidoreductase, encoded by SEEM030_RS27320 or WP_000799939.1 or WP_001289141.1.
- Violaxanthin ⇌ Neoxanthin in the cytosol. violaxanthin-neoxanthin isomerase (epoxide-opening), encoded by SEEM030_RS26970 or SEEM030_RS39745.
- 9-cis-Neoxanthin ⇌ 9-cis-Violaxanthin in the cytosol. violaxanthin-neoxanthin isomerase (epoxide-opening), encoded by SEEM030_RS26970 or SEEM030_RS39745.

Subsystem: Flavonoid, isoflavonoid, and polyphenol metabolism